One subsystem of 1208_or_mb1_mdr_rdr_dp_mb2_lib_bz_fix (JorgeAEP/JorgeEspejel_MasterThesis), a genome-scale metabolic model of an organism or community that the file does not name: 22 reactions and 28 genes.
The model file names no subsystems; reactions are grouped by the subsystem or pathway that their identifiers have in BiGG, VMH, KEGG or MetaCyc, so a group may be only a fragment of its pathway.

- L-Aspartate + GTP + IMP => N6-(1,2-Dicarboxyethyl)-AMP + GDP + 2 H+ + Phosphate in the cytosol. Adenylosuccinate synthase (EC 6.3.4.4), encoded by GJPKOK_03609. Rhea 15753, 15754; KEGG R01135; MetaNetX MNXR95495.
- N6-(1,2-Dicarboxyethyl)-AMP <=> AMP + Fumarate in the cytosol. Adenylsuccinate lyase (EC 4.3.2.2), encoded by GJPKOK_00239. Rhea 16853, 16854; KEGG R01083; MetaNetX MNXR95493.
- (S)-2-[5-Amino-1-(5-phospho-D-ribosyl)imidazole-4-carboxamido]succinate <=> 5-Amino-1-(5-Phospho-D-ribosyl)imidazole-4-carboxamide + Fumarate in the cytosol. Adenylosuccinate lyase (EC 4.3.2.2), encoded by GJPKOK_00239. Rhea 23920, 23921; KEGG R04559; MetaNetX MNXR108966.
- 10-Formyltetrahydrofolate + 5-Amino-1-(5-Phospho-D-ribosyl)imidazole-4-carboxamide <=> 5-Formamido-1-(5-phospho-D-ribosyl)imidazole-4-carboxamide + 5,6,7,8-Tetrahydrofolate in the cytosol. Phosphoribosylaminoimidazolecarboxamide formyltransferase (EC 2.1.2.3), encoded by GJPKOK_02954. Rhea 22192, 22193; KEGG R04560; MetaNetX MNXR95639.
- H2O + IMP <=> 5-Formamido-1-(5-phospho-D-ribosyl)imidazole-4-carboxamide in the cytosol. IMP cyclohydrolase (EC 2.1.2.3, 3.5.4.10), encoded by GJPKOK_02954. Rhea 18445, 18446; KEGG R01127; MetaNetX MNXR100783.
- 10-Formyltetrahydrofolate + N1-(5-Phospho-D-ribosyl)glycinamide <=> N2-Formyl-N1-(5-phospho-D-ribosyl)glycinamide + H+ + 5,6,7,8-Tetrahydrofolate in the cytosol. Phosphoribosylglycinamide formyltransferase (EC 2.1.2.2), encoded by GJPKOK_02959. Rhea 15053, 15054; KEGG R04325; MetaNetX MNXR99623.
- ATP + N2-Formyl-N1-(5-phospho-D-ribosyl)glycinamide + L-Glutamine + H2O => ADP + 2-(Formamido)-N1-(5-phospho-D-ribosyl)acetamidine + L-Glutamate + 2 H+ + Phosphate in the cytosol. Phosphoribosylformylglycinamidine synthase (EC 6.3.5.3), encoded by GJPKOK_03882 or (GJPKOK_03589 and GJPKOK_03590). Rhea 17129, 17130; MetaNetX MNXR138721.
- ATP + 2-(Formamido)-N1-(5-phospho-D-ribosyl)acetamidine => ADP + 5-amino-1-(5-phospho-D-ribosyl)imidazole + H+ + Phosphate in the cytosol. Phosphoribosylaminoimidazole synthase (EC 6.3.3.1), encoded by GJPKOK_00531. Rhea 23032, 23033; MetaNetX MNXR138720.
- L-Aspartate + Carbamoyl phosphate => N-Carbamoyl-L-aspartate + H+ + Phosphate in the cytosol. Aspartate carbamoyltransferase (EC 2.1.3.2), encoded by GJPKOK_02003. Rhea 20013, 20014; KEGG R01397; MetaNetX MNXR96080.
- (S)-Dihydroorotate + H2O <=> N-Carbamoyl-L-aspartate + H+ in the cytosol. Dihydroorotase (EC 3.5.2.3), encoded by GJPKOK_02004. Rhea 24296, 24297; KEGG R01993; MetaNetX MNXR97428.
- ATP + L-Glutamine + H2O + UTP => ADP + CTP + L-Glutamate + 2 H+ + Phosphate in the cytosol. CTP synthase (glutamine) (EC 6.3.4.2), encoded by GJPKOK_02554. Rhea 26426, 26427; KEGG R00573; MetaNetX MNXR96945.
- (S)-Dihydroorotate + Ubiquinone-8 => Orotate + Ubiquinol-8 in the cytosol. Dihydoorotic acid dehydrogenase (quinone8), encoded by GJPKOK_02057. Rhea 28687, 28688; MetaNetX MNXR97418.
- Orotate + 5-Phospho-alpha-D-ribose 1-diphosphate => Orotidine 5'-phosphate + Diphosphate in the cytosol. Orotate phosphoribosyltransferase (EC 2.4.2.10), encoded by GJPKOK_03620. Rhea 10380, 10381; KEGG R01870; MetaNetX MNXR102231.
- H+ + Orotidine 5'-phosphate => CO2 + UMP in the cytosol. Orotidine-5'-phosphate decarboxylase (EC 4.1.1.23), encoded by GJPKOK_02009. Rhea 11596, 11597; KEGG R00965; MetaNetX MNXR102190.
- (S)-Dihydroorotate + O2 => Hydrogen peroxide + Orotate in the cytosol. Dihydoorotic acid dehydrogenase  irreversible (EC 1.3.99.11), encoded by GJPKOK_02057. Rhea 15441, 15442; MetaNetX MNXR97426.
- L-Glutamine + H2O + 5-Phospho-alpha-D-ribose 1-diphosphate => L-Glutamate + Diphosphate + 5-Phospho-beta-D-ribosylamine in the cytosol. Glutamine phosphoribosyldiphosphate amidotransferase (EC 2.4.2.14), encoded by GJPKOK_00532. Rhea 14905, 14906; KEGG R01072; MetaNetX MNXR100287.
- ATP + Glycine + 5-Phospho-beta-D-ribosylamine <=> ADP + N1-(5-Phospho-D-ribosyl)glycinamide + H+ + Phosphate in the cytosol. Phosphoribosylglycinamide synthase (EC 6.3.4.13), encoded by GJPKOK_00774. KEGG R04144; MetaNetX MNXR103139.
- H2O + IMP + NAD+ => H+ + NADH + Xanthosine 5'-phosphate in the cytosol. IMP dehydrogenase (EC 1.1.1.205), encoded by GJPKOK_00296 or GJPKOK_01182 or (GJPKOK_01378 and GJPKOK_01380). Rhea 11708, 11709; KEGG R01130; MetaNetX MNXR100830.
- ATP + Ammonium + Xanthosine 5'-phosphate => AMP + GMP + 2 H+ + Diphosphate in the cytosol. GMP synthase (EC 6.3.5.2), encoded by GJPKOK_02791. Rhea 18301, 18302; KEGG R01230; MetaNetX MNXR100383.
- ATP + L-Glutamine + H2O + Xanthosine 5'-phosphate => AMP + L-Glutamate + GMP + 2 H+ + Diphosphate in the cytosol. GMP synthase (EC 6.3.5.2), encoded by GJPKOK_01386 or GJPKOK_02791. Rhea 11680, 11681; KEGG R01231; MetaNetX MNXR100384.
- 5-amino-1-(5-phospho-D-ribosyl)imidazole-4-carboxylate + L-Aspartate + ATP => (S)-2-[5-Amino-1-(5-phospho-D-ribosyl)imidazole-4-carboxamido]succinate + ADP + H+ + Phosphate in the cytosol. Phosphoribosylaminoimidazolesuccinocarboxamide synthase (EC 6.3.2.6), encoded by GJPKOK_00775. Rhea 22628, 22629; KEGG R04591; MetaNetX MNXR108987.
- Alpha-D-Ribose 5-phosphate + Uracil <=> H2O + Pseudouridine 5 phosphate in the cytosol. YUMP synthetase, encoded by GJPKOK_01312 or GJPKOK_02653 or GJPKOK_03528 or (GJPKOK_02484 and GJPKOK_02539). MetaNetX MNXR103310.

Genes: GJPKOK_00239, GJPKOK_03609, GJPKOK_02954, GJPKOK_02003, GJPKOK_02554, GJPKOK_02057, GJPKOK_02004, GJPKOK_02959, GJPKOK_00532, GJPKOK_02791, GJPKOK_01386, GJPKOK_00296, GJPKOK_01182, GJPKOK_01378, GJPKOK_01380, GJPKOK_02009, GJPKOK_03620, GJPKOK_00774, GJPKOK_00531, GJPKOK_00775, GJPKOK_03882, GJPKOK_03589, GJPKOK_03590, GJPKOK_01312, GJPKOK_02653, GJPKOK_03528, GJPKOK_02484, GJPKOK_02539

Subsystem: Purine and Pyrimidine Biosynthesis